AGORA2 Streptococcus agalactiae GB00864: Arginine and proline metabolism
Organism: Streptococcus agalactiae GB00864
18 reactions and 27 genes.

- 1-Pyrroline-4-hydroxy-2-carboxylate + Water + proton ⇌ 2,5-Dioxopentanoate + Ammonium in the cytosol. 1-Pyrroline-4-hydroxy-2-carboxylate aminohydrolase (decyclizing) (EC 3.5.4.22), encoded by SAG0340_RS117445.
- 5-Deoxyadenosine + Water → 5-deoxyribose + Adenine in the cytosol. 5-deoxyadenosine nuclosidase, no gene assigned.
- S-Adenosyl-L-methionine + proton → S-Adenosylmethioninamine + Carbon dioxide in the cytosol. Adenosylmethionine Decarboxylase (EC 4.1.1.50), no gene assigned.
- 4-Aminobutanoate + L-arginine ⇌ 4-Guanidinobutanoate + Ornithine in the cytosol. L-Arginine:glycine amidinotransferase, encoded by fsa or SAG0340_RS118110 or SAG0340_RS112930 or SAG0340_RS116390.
- 2-Oxoglutarate + Ornithine → L-Glutamate 5-semialdehyde + L-glutamate in the cytosol. ornithine transaminase (EC 2.6.1.13), no gene assigned.
- ATP + L-glutamate → ADP + L-Glutamate 5-phosphate in the cytosol. glutamate 5-kinase (EC 2.7.2.11), encoded by 1154931.3.963.peg.
- L-arginine + Water → L-citrulline + Ammonium in the cytosol. Arginine deiminase (EC 3.5.3.6), encoded by (WP_000194840.1 or SAG0340_RS113545) or (SAG0340_RS113545 or WP_000194840.1).
- ATP + Carbon dioxide + Ammonium ⇌ ADP + Carbamoyl phosphate + 2 proton in the cytosol. Carbamate kinase (EC 2.7.2.2), encoded by SAG0340_RS113530 or arcC or WP_000237846.1 or SAG0340_RS118965.
- N(2)-acetyl-L-ornithine + Carbamoyl phosphate → N-Acetyl-L-citrulline + hydrogenphosphate in the cytosol. N-acetylornithine carbamoyltransferase (EC 2.1.3.9), encoded by SAG0340_RS116135 or QOR44_RS01290 or QOR44_RS01285 or SAG0340_RS118115 or tkt or WP_000141743.1.
- creatinine + Water + proton ⇌ N-Methylhydantoin + Ammonium in the cytosol. Creatinine iminohydrolase, encoded by SAG0340_RS117435.
- 2-Oxoglutarate + erythro-4-hydroxy-L-glutamate(1-) → 4-hydroxy-2-oxoglutarate(2-) + L-glutamate in the cytosol. L-Erythro-4-Hydroxyglutamate:2-Oxoglutarate Aminotransferase (EC 2.6.1.1), encoded by QOR44_RS02875 or SAG0340_RS118415.
- 4-hydroxy-2-oxoglutarate(2-) ⇌ glyoxylate + Pyruvate in the cytosol. 2-dehydro-3-deoxy-phosphogluconate aldolase (EC 4.1.2.14), encoded by (SAG0340_RS117670 and SAG0340_RS117670) or SAG0340_RS117670.
- gamma-glutamyl-gamma-butyraldehyde + Water + Nicotinamide adenine dinucleotide phosphate ⇌ gamma-glutamyl-gamma aminobutyric acid + 2 proton + Nicotinamide adenine dinucleotide phosphate - reduced in the cytosol. gamma-glutamyl-gamma aminobutyric acid dehydrogenase (EC 1.2.1.-), encoded by WP_000542450.1 or SAG0340_RS111475.
- gamma-glutamyl-gamma-butyraldehyde + Water + Nicotinamide adenine dinucleotide ⇌ gamma-glutamyl-gamma aminobutyric acid + 2 proton + Nicotinamide adenine dinucleotide - reduced in the cytosol. Gamma-glutamyl-gamma aminobutyric acid dehydrogenase, NAD (EC 1.2.1.-), encoded by WP_000542450.1 or SAG0340_RS111475.
- 5-Methylthioadenosine + Water → 5-Methylthio-D-ribose + Adenine in the cytosol. methylthioadenosine nucleosidase (EC 3.2.2.16), encoded by SAG0340_RS116510 and SAG0340_RS116510.
- Nicotinamide adenine dinucleotide phosphate + L-proline ⇌ 1-Pyrroline-5-carboxylate + 2 proton + Nicotinamide adenine dinucleotide phosphate - reduced in the cytosol. L-ProlineNADP+ 5-oxidoreductase (EC 1.5.1.2), encoded by WP_001865901.1 or SAG0340_RS116930.
- Nicotinamide adenine dinucleotide + L-proline → 1-Pyrroline-5-carboxylate + 2 proton + Nicotinamide adenine dinucleotide - reduced in the cytosol. L-ProlineNAD+ 5-Oxidoreductase (EC 1.5.1.2, 1.5.99.8), encoded by WP_001865901.1 or SAG0340_RS116930.
- 2 Water + 2 proton + N2-Succinyl-L-arginine → Carbon dioxide + 2 Ammonium + N2-Succinyl-L-ornithine in the cytosol. Succinylarginine dihydrolase (EC 2.6.1.69), encoded by WP_000194840.1 or SAG0340_RS113545.